Reactions with no subsystem in Bacteroides coprosuis DSM 18011
Subsystem of EMBL GEMs Bacteroides coprosuis DSM 18011, a genome-scale metabolic model of Bacteroides coprosuis DSM 18011. It holds 10 reactions and 5 genes.

1. 4 carboxymuconolactone decarboxylase (CMLDC), EC 4.1.1.44
   4-Carboxymuconolactone → CO2 + H+ + 5-Oxo-4,5-dihydrofuran-2-acetate  (cytosol)

2. Cysteine transaminase irreversible (CYSTAi), EC 2.6.1.3
   L-Glutamate + Mercaptopyruvate → 2-Oxoglutarate + L-Cysteine  (cytosol)

3. Biomass reaction (Growth)
   0.000215957 10-Formyltetrahydrofolate + 0.497466 L-Alanine + 0.000215957 S-Adenosyl-L-methionine + 0.286451 L-Arginine + 0.233442 L-Asparagine + 0.233442 L-Aspartate + 52.4155 ATP + 0.00504062 Calcium + 0.00504062 Chloride + 0.000557809 CoA + 9.68419e-05 Co2+ + 0.129292 CTP + 0.000686609 Cu2+ + 0.0886878 L-Cysteine + 0.0253397 DATP + 0.0261638 DCTP + 0.0261638 DGTP + 0.0253397 DTTP + 0.000215957 FAD + 0.00650293 Fe2+ + 0.00756142 Fe3+ + 0.254849 L-Glutamine + 0.254849 L-Glutamate + 0.59329 Glycine + 0.208303 GTP + 47.0666 H2O + 0.0917461 L-Histidine + 0.281354 L-Isoleucine + 0.189029 Potassium + 0.436303 L-Leucine + 0.332324 L-Lysine + 0.148832 L-Methionine + 0.00840103 Magnesium + 0.000215957 5,10-Methylenetetrahydrofolate + 0.000669178 Mn2+ + 9.68419e-05 Menaquinol 8 + 0.00177318 NAD+ + 0.000432883 NADP+ + 0.179414 L-Phenylalanine + 0.214074 L-Proline + 0.000215957 Pyridoxal 5'-phosphate + 0.000215957 Riboflavin + 0.208977 L-Serine + 0.004201 Sulfate + 0.000215957 5,6,7,8-Tetrahydrofolate + 0.000215957 Thiamine diphosphate + 0.245675 L-Threonine + 0.0550478 L-Tryptophan + 0.133541 L-Tyrosine + 0.0968419 Undecaprenyl-diphospho-N-acetylmuramoyl-(N-acetylglucosamine)-L-ala-D-glu-meso-2,6-diaminopimeloyl-D-ala-D-ala + 0.139553 UTP + 0.409798 L-Valine + 0.000330231 Zinc → 52.2462 ADP + 52.2462 H+ + 52.242 Phosphate + 0.749462 Diphosphate  (cytosol)

4. Nicotinate phosphoribosyltransferase (NCTPPRT)
   Nicotinate D-ribonucleotide + Diphosphate ⇌ H+ + Nicotinate + 5-Phospho-alpha-D-ribose 1-diphosphate  (cytosol)

5. Phosphoglycerate kinase (PGK_1)
   3-Phospho-D-glyceroyl phosphate + ADP ⇌ 3-Phospho-D-glycerate + ATP  (cytosol)
   Genes: WP_006745557.1

6. Phosphoglycerate mutase (PGM_1), EC 5.4.2.12
   3-Phospho-D-glycerate ⇌ D-Glycerate 2-phosphate  (cytosol)
   Genes: WP_006743650.1

7. Oxygen Independent coproporphyrinogen-III oxidase (CPPPGOAN2_1)
   2 S-Adenosyl-L-methionine + Coproporphyrinogen III + 2 NADPH + 2 Ferredoxin (oxidized form 4:2) → 2 CO2 + 2 5'-Deoxyadenosine + 2 H+ + 2 L-Methionine + 2 NADP+ + Protoporphyrinogen IX + 2 Ferredoxin (reduced form 4:2)  (cytosol)
   Genes: WP_006743490.1

8. Ferredoxin : nadp reductase (FRNDPR2r_1)
   H+ + NADH + 2 NADP+ + Ferredoxin (reduced form 4:2) → NAD+ + 2 NADPH + Ferredoxin (oxidized form 4:2)  (cytosol)
   Genes: WP_006744401.1

9. Pyruvate synthase (POR_2)
   CoA + Pyruvate + Ferredoxin (oxidized form 4:2) ⇌ Acetyl-CoA + CO2 + H+ + Ferredoxin (reduced form 4:2)  (cytosol)
   Genes: WP_006745692.1

10. Sulfite reductase (ferredoxin dependent) (SULR3_1)
   8 H+ + Sulfite + 3 Ferredoxin (reduced form 4:2) → 3 H2O + Hydrogen sulfide + 3 Ferredoxin (oxidized form 4:2)  (cytosol)